315405.105 (emmamglass/ProbioticsAndWomensHealth): Metabolism of xenobiotics by cytochrome P450
Organism: Streptococcus gallolyticus
21 reactions and 5 genes.
The model file names no subsystems; reactions are grouped by the subsystem or pathway that their identifiers have in BiGG, VMH, KEGG or MetaCyc, so a group may be only a fragment of its pathway.
Gene identifiers with a prefix, such as hcs:FF32_02025, appear to be sequence matches in KEGG and can belong to other species.

- 2,3-Epoxyaflatoxin B1 + GSH <=> Aflatoxin B1exo-8,9-epoxide-GSH in the cytosol. glutathione-S-transferase (EC 2.5.1.18), encoded by hcs:FF32_02025 or sar:SAR0971.
- 2,2-Dichlorooxirane + GSH <=> 2-(S-Glutathionyl)acetyl chloride + Cl- + H+ in the cytosol. 1,1-Dichloroethylene-Epoxide:Glutathione S-(Chloroepoxyethyl)Transferase [2-(S-Glutathionyl)Acetyl-Chloride-Forming] (EC 2.5.1.18), encoded by hcs:FF32_02025 or sar:SAR0971.
- TCE + GSH <=> DCVG + H+ + Cl- in the cytosol. Trichloroethene:Glutathione S-(1,2-Dichlorovinyl)Transferase (EC 2.5.1.18), encoded by hcs:FF32_02025 or sar:SAR0971.
- GSH + 2-(S-Glutathionyl)acetyl chloride <=> 2-(S-Glutathionyl)acetyl glutathione + H+ + Cl- in the cytosol. 2-(S-Glutathionyl)Acetyl-Chloride:Glutathione 2-(S-Glutathionyl)Acetyltransferase (EC 2.5.1.18), encoded by hcs:FF32_02025 or sar:SAR0971.
- Chloroacetyl chloride + GSH <=> S-(2-Chloroacetyl)glutathione + H+ + Cl- in the cytosol. Chloroacetyl-Chloride:Glutathione S-Chloroacetyltransferase (EC 2.5.1.18), encoded by hcs:FF32_02025 or sar:SAR0971.
- 1-Nitronaphthalene-5,6-oxide + GSH <=> 1-Nitro-5-hydroxy-6-glutathionyl-5,6-dihydronaphthalene in the cytosol. 1-Nitro-5-Hydroxy-6-Glutathionyl-5,6-Dihydronaphthalene Glutathione-Lyase (Epoxide-Forming) (EC 2.5.1.18), encoded by hcs:FF32_02025 or sar:SAR0971.
- 1-Nitronaphthalene-7,8-oxide + GSH <=> 1-Nitro-7-hydroxy-8-glutathionyl-7,8-dihydronaphthalene in the cytosol. 1-Nitro-7-Hydroxy-8-Glutathionyl-7,8-Dihydronaphthalene Glutathione-Lyase (Epoxide-Forming) (EC 2.5.1.18), encoded by hcs:FF32_02025 or sar:SAR0971.
- Bromobenzene-2,3-oxide + GSH <=> 2,3-Dihydro-2-S-glutathionyl-3-hydroxy bromobenzene in the cytosol. 2,3-Dihydro-2-S-Glutathionyl-3-Hydroxy Bromobenzene Glutathione-Lyase (Epoxide-Forming) (EC 2.5.1.18), encoded by hcs:FF32_02025 or sar:SAR0971.
- Benzo[a]pyrene-cis-7,8-dihydrodiol + GSH <=> 7,8-Dihydro-7-hydroxy-8-S-glutathionyl-benzo[a]pyrene + H2O in the cytosol. 7,8-dihydro-7-hydroxy-8-S-glutathionyl-benzo[a]pyrene hydrolase (EC 2.5.1.18), encoded by hcs:FF32_02025 or sar:SAR0971.
- (1S,2R)-Naphthalene epoxide + GSH <=> (1S)-Hydroxy-(2S)-glutathionyl-1,2-dihydronaphthalene in the cytosol. (1S)-Hydroxy-(2S)-Glutathionyl-1,2-Dihydronaphthalene Glutathione-Lyase (Epoxide-Forming) (EC 2.5.1.18), encoded by hcs:FF32_02025 or sar:SAR0971.
- 2,2-Dichloroacetaldehyde + GSH <=> S-(2,2-Dichloro-1-hydroxy)ethyl glutathione in the cytosol. S-(2,2-Dichloro-1-Hydroxy)Ethyl-Glutathione 2,2-Dichloroacetaldehyde-Lyase (Glutathione-Forming) (EC 2.5.1.18), encoded by hcs:FF32_02025 or sar:SAR0971.
- Benzo[a]pyrene-4,5-oxide + GSH <=> 4,5-Dihydro-4-hydroxy-5-S-glutathionyl-benzo[a]pyrene in the cytosol. 4,5-Dihydro-4-Hydroxy-5-S-Glutathionyl-Benzo[A]Pyrene Glutathione-Lyase (Epoxide-Forming) (EC 2.5.1.18), encoded by hcs:FF32_02025 or sar:SAR0971.
- 2-Bromoacetaldehyde + GSH <=> HBr + S-(Formylmethyl)glutathione + H+ in the cytosol. 2-Bromoacetaldehyde:Glutathione S-(Formylmethyl)Transferase (EC 2.5.1.18), encoded by hcs:FF32_02025 or sar:SAR0971.
- 1,2-Dibromoethane + GSH <=> Glutathione episulfonium ion + H+ + 2 HBr in the cytosol. 1,2-Dibromoethane:Glutathione Ethylenetransferase (EC 2.5.1.18), encoded by hcs:FF32_02025 or sar:SAR0971.
- GSH + (1S,2R)-Naphthalene epoxide <=> (1R)-Glutathionyl-(2R)-hydroxy-1,2-dihydronaphthalene in the cytosol. (1R)-Glutathionyl-(2R)-Hydroxy-1,2-Dihydronaphthalene Glutathione-Lyase (Epoxide-Forming) (EC 2.5.1.18), encoded by hcs:FF32_02025 or sar:SAR0971.
- Bromobenzene-3,4-oxide + GSH <=> 3,4-Dihydro-3-hydroxy-4-S-glutathionyl bromobenzene in the cytosol. 3,4-Dihydro-3-Hydroxy-4-S-Glutathionyl Bromobenzene Glutathione-Lyase (Epoxide-Forming) (EC 2.5.1.18), encoded by hcs:FF32_02025 or sar:SAR0971.
- GSH + 1-Nitronaphthalene-5,6-oxide <=> 1-Nitro-5-glutathionyl-6-hydroxy-5,6-dihydronaphthalene in the cytosol. 1-Nitro-5-Glutathionyl-6-Hydroxy-5,6-Dihydronaphthalene Glutathione-Lyase (Epoxide-Forming) (EC 2.5.1.18), encoded by hcs:FF32_02025 or sar:SAR0971.
- (1R,2S)-Naphthalene epoxide + GSH <=> (1R)-Hydroxy-(2R)-glutathionyl-1,2-dihydronaphthalene in the cytosol. (1R)-Hydroxy-(2R)-Glutathionyl-1,2-Dihydronaphthalene Glutathione-Lyase (Epoxide-Forming) (EC 2.5.1.18), encoded by hcs:FF32_02025 or sar:SAR0971.
- GSH + 1-Nitronaphthalene-7,8-oxide <=> 1-Nitro-7-glutathionyl-8-hydroxy-7,8-dihydronaphthalene in the cytosol. 1-Nitro-7-Glutathionyl-8-Hydroxy-7,8-Dihydronaphthalene Glutathione-Lyase (Epoxide-Forming) (EC 2.5.1.18), encoded by hcs:FF32_02025 or sar:SAR0971.
- Chloral hydrate + NADH + H+ <=> Trichloroethanol + H2O + NAD in the cytosol. Trichloroethanol:NAD+ oxidoreductase (EC 1.1.1.1), encoded by bcz:BCE33L3221 or sga:GALLO_1932.
- 1,2-Dihydronaphthalene-1,2-diol + NADP => 1,2-Naphthalenediol + NADPH + H+ in the cytosol. 1,2-Dihydronaphthalene-1,2-diol dehydrogenase (EC 1.3.1.20), encoded by ppy:PPE_00921.

Genes: hcs:FF32_02025, sar:SAR0971, bcz:BCE33L3221, sga:GALLO_1932, ppy:PPE_00921